Pyruvate metabolism in an organism or community that the file does not name
Subsystem of NT5026 (franciscozorrilla/melanie_screen_GEMs), a genome-scale metabolic model of an organism or community that the file does not name. It holds 11 reactions and 18 genes.
The model file names no subsystems; reactions are grouped by the subsystem or pathway that their identifiers have in BiGG, VMH, KEGG or MetaCyc, so a group may be only a fragment of its pathway.

1. Acetate kinase, EC 2.7.2.15
   Acetate + ATP <-> Acetyl phosphate + ADP  (cytosol)
   Genes: NZ_CP022464_2_3050

2. Phosphotransacetylase, EC 2.3.1.8
   Acetyl-CoA + Phosphate <-> Acetyl phosphate + CoA  (cytosol)
   Genes: NZ_CP022464_2_3051 or NZ_CP022464_2_3693

3. Alcohol dehydrogenase (ethanol), EC 1.1.1.71
   Ethanol + NAD+ <-> Acetaldehyde + H+ + NADH  (cytosol)
   Genes: NZ_CP022464_2_1999 or NZ_CP022464_2_4666 or NZ_CP022464_2_5948

4. Acetaldehyde dehydrogenase (acetylating), EC 1.2.1.10
   Acetaldehyde + CoA + NAD+ <-> Acetyl-CoA + H+ + NADH  (cytosol)
   Genes: NZ_CP022464_2_5948 or NZ_CP022464_2_933

5. Aldose reductase (acetol)
   Acetol + H+ + NADPH -> (S)-Propane-1,2-diol + NADP+  (cytosol)
   Genes: NZ_CP022464_2_4666

6. Lactate racemase, EC 5.1.2.1
   L-Lactate <-> D-Lactate  (cytosol)
   Genes: NZ_CP022464_2_3873

7. D-lactate dehydrogenase, EC 1.1.1.28
   D-Lactate + NAD+ <-> H+ + NADH + Pyruvate  (cytosol)
   Genes: NZ_CP022464_2_1178

8. Pyruvate formate lyase, EC 2.3.1.54
   CoA + Pyruvate -> Acetyl-CoA + Formate  (cytosol)
   Genes: NZ_CP022464_2_5466 or NZ_CP022464_2_5485 or NZ_CP022464_2_5487 or (NZ_CP022464_2_4678 and NZ_CP022464_2_4679) or (NZ_CP022464_2_5485 and NZ_CP022464_2_5487)

9. Pyruvate flavodoxin oxidoreductase, EC 1.2.7.-, 1.2.7.1
   CoA + H+ + Pyruvate + Flavodoxin (oxidized) - obsolete -> Acetyl-CoA + CO2 + Flavodoxin (reduced) - obsolete  (cytosol)

10. Sodium transport out via ABC system, EC 3.6.3.15, 3.6.3.7
   ATP [cytosol] + H2O [cytosol] + Sodium [cytosol] -> ADP [cytosol] + H+ [cytosol] + Phosphate [cytosol] + Sodium [extracellular space]
   Genes: NZ_CP022464_2_1564

11. Oxaloacetate decarboxylase, EC 4.1.1.3
   H+ + Oxaloacetate -> CO2 + Pyruvate  (cytosol)
   Genes: NZ_CP022464_2_789 or (NZ_CP022464_2_787 and NZ_CP022464_2_788) or (NZ_CP022464_2_788 and NZ_CP022464_2_789)